A KEGG organism pathway
Organism: Campylobacter jejuni subsp. doylei 269.97 (Prokaryotes > Bacteria > Campylobacterota > Campylobacter)
Genes are placed on KEGG's reference pathway by orthology. The organism may not use every step.

[Reaction sequence 1]
1. Carbamoyl phosphate + L-Ornithine => L-Citrulline. Carbamoyl phosphate + L-Ornithine <=> Orthophosphate + L-Citrulline (R01398, EC 2.1.3.3). Catalysed by ornithine carbamoyltransferase: argF (JJD26997_0795).
2. L-Citrulline + L-Aspartate => N-(L-Arginino)succinate. ATP + L-Citrulline + L-Aspartate <=> AMP + Diphosphate + N-(L-Arginino)succinate (R01954, EC 6.3.4.5). Catalysed by argininosuccinate synthase: argG (JJD26997_1334).
3. N-(L-Arginino)succinate => L-Arginine + Fumarate. N-(L-Arginino)succinate <=> Fumarate + L-Arginine (R01086, EC 4.3.2.1). Catalysed by argininosuccinate lyase: argH (JJD26997_0883).

[Reaction sequence 2 (genes listed for only part of it)]
1. L-Glutamate => N-Acetyl-L-glutamate. Acetyl-CoA + L-Glutamate <=> CoA + N-Acetyl-L-glutamate (R00259, EC 2.3.1.1). Catalysed by N-acetylglutamate synthase: JJD26997_0223.
2. N-Acetyl-L-glutamate => N-Acetyl-L-glutamate 5-phosphate. ATP + N-Acetyl-L-glutamate <=> ADP + N-Acetyl-L-glutamate 5-phosphate (R02649, EC 2.7.2.8). Catalysed by acetylglutamate kinase: argB (JJD26997_0224).
3. N-Acetyl-L-glutamate 5-phosphate => N-Acetyl-L-glutamate 5-semialdehyde. N-Acetyl-L-glutamate 5-semialdehyde + Orthophosphate + NADP+ <=> N-Acetyl-L-glutamate 5-phosphate + NADPH + H+ (R03443, EC 1.2.1.38). Catalysed by N-acetyl-gamma-glutamyl-phosphate reductase: argC (JJD26997_0222).
4. N-Acetyl-L-glutamate 5-semialdehyde => N-Acetylornithine. N-Acetylornithine + 2-Oxoglutarate <=> N-Acetyl-L-glutamate 5-semialdehyde + L-Glutamate (R02283, EC 2.6.1.11). Catalysed by acetylornithine/N-succinyldiaminopimelate aminotransferase: argD (JJD26997_0225).
5. N-Acetylornithine + Carbamoyl phosphate => N-Acetyl-L-citrulline. Reaction R07245. No gene is listed for this step.
6. N-Acetyl-L-citrulline => L-Citrulline. Reaction R09107. No gene is listed for this step.
7. L-Citrulline + L-Aspartate => N-(L-Arginino)succinate. Reaction R01954 (argG), as in step 2 of reaction sequence 1.
8. N-(L-Arginino)succinate => L-Arginine + Fumarate. Reaction R01086 (argH), as in step 3 of reaction sequence 1.

[Reaction sequence 3 (genes listed for only part of it)]
1. Ammonia => L-Glutamine. ATP + L-Glutamate + Ammonia <=> ADP + Orthophosphate + L-Glutamine (R00253, EC 6.3.1.2). Catalysed by glutamine synthetase: glnA (JJD26997_1307).
2. L-Glutamine => Carbamoyl phosphate. 2 ATP + L-Glutamine + HCO3- + H2O <=> 2 ADP + Orthophosphate + L-Glutamate + Carbamoyl phosphate (R00575, EC 6.3.5.5). Catalysed by carbamoyl-phosphate synthase large subunit: carB (JJD26997_1692); carbamoyl-phosphate synthase small subunit: carA (JJD26997_1842).
3. Carbamoyl phosphate => L-Citrulline. Reaction R01398 (argF), as in step 1 of reaction sequence 1.
4. L-Citrulline => N-(L-Arginino)succinate. Reaction R01954 (argG), as in step 2 of reaction sequence 1.
5. N-(L-Arginino)succinate => L-Arginine. Reaction R01086 (argH), as in step 3 of reaction sequence 1.
6. L-Arginine => CO2 + Ammonia. Reaction R13308. No gene is listed for this step.

[Further reactions]
  L-Glutamine => Ammonia. L-Glutamine + H2O <=> L-Glutamate + Ammonia (R00256, EC 3.5.1.2, 6.3.5.5). Catalysed by carbamoyl-phosphate synthase large subunit: carB; carbamoyl-phosphate synthase small subunit: carA; phosphoribosylformylglycinamidine synthase subunit PurQ / glutaminase: purQ (JJD26997_1417).
  2-Oxoglutarate => L-Glutamate. L-Aspartate + 2-Oxoglutarate <=> Oxaloacetate + L-Glutamate (R00355, EC 2.6.1.1). Catalysed by aspartate aminotransferase: JJD26997_1250.

Name of this pathway: Arginine biosynthesis - Campylobacter jejuni subsp. doylei 269.97
KEGG pathway cjd00220
Class: Metabolism > Amino acid metabolism

[Modules complete in this genome]
  Arginine biosynthesis, ornithine => arginine (M00844)
